cleanWorkspace (franciscozorrilla/Chalmers-iGEM2018): Protein assembly
Organism: an organism or community that the file does not name
24 reactions and 1 gene.

1. HMR_5151
   1827 ATP + 13 glycyl-tRNA(gly) + 2436 H2O + 63 L-alanyl-tRNA(ala) + 27 L-arginyl-tRNA(arg) + 17 L-asparaginyl-tRNA(asn) + 36 L-aspartyl-tRNA(asp) + 35 L-cysteinyl-tRNA(cys) + 20 L-glutaminyl-tRNA(gln) + 62 L-glutamyl-tRNA(glu) + 16 L-histidyl-tRNA(his) + 9 L-isoleucyl-tRNA(ile) + 64 L-leucyl-tRNA(leu) + 60 L-lysyl-tRNA(lys) + 7 L-methionyl-tRNA(met) + 35 L-phenylalanyl-tRNA(phe) + 24 L-prolyl-tRNA(pro) + 28 L-seryl-tRNA(ser) + 29 L-threonyl-tRNA(thr) + 2 L-tryptophanyl-tRNA(trp) + 19 L-tyrosyl-tRNA(tyr) + 43 L-valyl-tRNA(val) → 1827 ADP + albumin + 1827 phosphate + 63 tRNA(ala) + 27 tRNA(arg) + 17 tRNA(asn) + 36 tRNA(asp) + 35 tRNA(cys) + 20 tRNA(gln) + 62 tRNA(glu) + 13 tRNA(gly) + 16 tRNA(his) + 9 tRNA(ile) + 64 tRNA(leu) + 60 tRNA(lys) + 7 tRNA(met) + 35 tRNA(phe) + 24 tRNA(pro) + 28 tRNA(ser) + 29 tRNA(thr) + 2 tRNA(trp) + 19 tRNA(tyr) + 43 tRNA(val)  (system)

2. HMR_5152
   1269 ATP + 16 glycyl-tRNA(gly) + 1692 H2O + 34 L-alanyl-tRNA(ala) + 16 L-arginyl-tRNA(arg) + 19 L-asparaginyl-tRNA(asn) + 25 L-aspartyl-tRNA(asp) + 3 L-cysteinyl-tRNA(cys) + 17 L-glutaminyl-tRNA(gln) + 29 L-glutamyl-tRNA(glu) + 9 L-histidyl-tRNA(his) + 20 L-isoleucyl-tRNA(ile) + 59 L-leucyl-tRNA(leu) + 26 L-lysyl-tRNA(lys) + 14 L-methionyl-tRNA(met) + 25 L-phenylalanyl-tRNA(phe) + 16 L-prolyl-tRNA(pro) + 30 L-seryl-tRNA(ser) + 29 L-threonyl-tRNA(thr) + 3 L-tryptophanyl-tRNA(trp) + 9 L-tyrosyl-tRNA(tyr) + 24 L-valyl-tRNA(val) → 1269 ADP + antichymotrypsin + 1269 phosphate + 34 tRNA(ala) + 16 tRNA(arg) + 19 tRNA(asn) + 25 tRNA(asp) + 3 tRNA(cys) + 17 tRNA(gln) + 29 tRNA(glu) + 16 tRNA(gly) + 9 tRNA(his) + 20 tRNA(ile) + 59 tRNA(leu) + 26 tRNA(lys) + 14 tRNA(met) + 25 tRNA(phe) + 16 tRNA(pro) + 30 tRNA(ser) + 29 tRNA(thr) + 3 tRNA(trp) + 9 tRNA(tyr) + 24 tRNA(val)  (system)

3. HMR_5153
   1254 ATP + 24 glycyl-tRNA(gly) + 1672 H2O + 26 L-alanyl-tRNA(ala) + 7 L-arginyl-tRNA(arg) + 19 L-asparaginyl-tRNA(asn) + 24 L-aspartyl-tRNA(asp) + 3 L-cysteinyl-tRNA(cys) + 18 L-glutaminyl-tRNA(gln) + 32 L-glutamyl-tRNA(glu) + 13 L-histidyl-tRNA(his) + 20 L-isoleucyl-tRNA(ile) + 51 L-leucyl-tRNA(leu) + 34 L-lysyl-tRNA(lys) + 10 L-methionyl-tRNA(met) + 27 L-phenylalanyl-tRNA(phe) + 19 L-prolyl-tRNA(pro) + 25 L-seryl-tRNA(ser) + 30 L-threonyl-tRNA(thr) + 3 L-tryptophanyl-tRNA(trp) + 6 L-tyrosyl-tRNA(tyr) + 27 L-valyl-tRNA(val) → 1254 ADP + antitrypsin + 1254 phosphate + 26 tRNA(ala) + 7 tRNA(arg) + 19 tRNA(asn) + 24 tRNA(asp) + 3 tRNA(cys) + 18 tRNA(gln) + 32 tRNA(glu) + 24 tRNA(gly) + 13 tRNA(his) + 20 tRNA(ile) + 51 tRNA(leu) + 34 tRNA(lys) + 10 tRNA(met) + 27 tRNA(phe) + 19 tRNA(pro) + 25 tRNA(ser) + 30 tRNA(thr) + 3 tRNA(trp) + 6 tRNA(tyr) + 27 tRNA(val)  (system)

4. HMR_5154
   13683 ATP + 207 glycyl-tRNA(gly) + 18244 H2O + 275 L-alanyl-tRNA(ala) + 150 L-arginyl-tRNA(arg) + 247 L-asparaginyl-tRNA(asn) + 233 L-aspartyl-tRNA(asp) + 25 L-cysteinyl-tRNA(cys) + 230 L-glutaminyl-tRNA(gln) + 298 L-glutamyl-tRNA(glu) + 115 L-histidyl-tRNA(his) + 285 L-isoleucyl-tRNA(ile) + 533 L-leucyl-tRNA(leu) + 357 L-lysyl-tRNA(lys) + 79 L-methionyl-tRNA(met) + 224 L-phenylalanyl-tRNA(phe) + 171 L-prolyl-tRNA(pro) + 392 L-seryl-tRNA(ser) + 300 L-threonyl-tRNA(thr) + 37 L-tryptophanyl-tRNA(trp) + 151 L-tyrosyl-tRNA(tyr) + 252 L-valyl-tRNA(val) → 13683 ADP + apoB100 + 13683 phosphate + 275 tRNA(ala) + 150 tRNA(arg) + 247 tRNA(asn) + 233 tRNA(asp) + 25 tRNA(cys) + 230 tRNA(gln) + 298 tRNA(glu) + 207 tRNA(gly) + 115 tRNA(his) + 285 tRNA(ile) + 533 tRNA(leu) + 357 tRNA(lys) + 79 tRNA(met) + 224 tRNA(phe) + 171 tRNA(pro) + 392 tRNA(ser) + 300 tRNA(thr) + 37 tRNA(trp) + 151 tRNA(tyr) + 252 tRNA(val)  (system)

5. HMR_5155
   372 ATP + 6 glycyl-tRNA(gly) + 496 H2O + 11 L-alanyl-tRNA(ala) + 9 L-arginyl-tRNA(arg) + L-asparaginyl-tRNA(asn) + 8 L-aspartyl-tRNA(asp) + 2 L-cysteinyl-tRNA(cys) + 7 L-glutaminyl-tRNA(gln) + 5 L-glutamyl-tRNA(glu) + L-histidyl-tRNA(his) + 4 L-isoleucyl-tRNA(ile) + 20 L-leucyl-tRNA(leu) + 4 L-lysyl-tRNA(lys) + 5 L-methionyl-tRNA(met) + 3 L-phenylalanyl-tRNA(phe) + 9 L-prolyl-tRNA(pro) + 8 L-seryl-tRNA(ser) + 6 L-threonyl-tRNA(thr) + 4 L-tyrosyl-tRNA(tyr) + 11 L-valyl-tRNA(val) → 372 ADP + apo-[ACP] + 372 phosphate + 11 tRNA(ala) + 9 tRNA(arg) + tRNA(asn) + 8 tRNA(asp) + 2 tRNA(cys) + 7 tRNA(gln) + 5 tRNA(glu) + 6 tRNA(gly) + tRNA(his) + 4 tRNA(ile) + 20 tRNA(leu) + 4 tRNA(lys) + 5 tRNA(met) + 3 tRNA(phe) + 9 tRNA(pro) + 8 tRNA(ser) + 6 tRNA(thr) + 4 tRNA(tyr) + 11 tRNA(val)  (system)

6. HMR_5156
   261 ATP + 3 glycyl-tRNA(gly) + 348 H2O + 3 L-alanyl-tRNA(ala) + L-arginyl-tRNA(arg) + L-asparaginyl-tRNA(asn) + 13 L-aspartyl-tRNA(asp) + L-cysteinyl-tRNA(cys) + 3 L-glutaminyl-tRNA(gln) + 9 L-glutamyl-tRNA(glu) + L-histidyl-tRNA(his) + 8 L-isoleucyl-tRNA(ile) + 10 L-leucyl-tRNA(leu) + 7 L-lysyl-tRNA(lys) + 5 L-methionyl-tRNA(met) + 3 L-phenylalanyl-tRNA(phe) + 5 L-prolyl-tRNA(pro) + 3 L-seryl-tRNA(ser) + L-threonyl-tRNA(thr) + 4 L-tyrosyl-tRNA(tyr) + 6 L-valyl-tRNA(val) → 261 ADP + mitoApo-[ACP] + 261 phosphate + 3 tRNA(ala) + tRNA(arg) + tRNA(asn) + 13 tRNA(asp) + tRNA(cys) + 3 tRNA(gln) + 9 tRNA(glu) + 3 tRNA(gly) + tRNA(his) + 8 tRNA(ile) + 10 tRNA(leu) + 7 tRNA(lys) + 5 tRNA(met) + 3 tRNA(phe) + 5 tRNA(pro) + 3 tRNA(ser) + tRNA(thr) + 4 tRNA(tyr) + 6 tRNA(val)  (system)

7. HMR_5157
   249 ATP + 3 glycyl-tRNA(gly) + 332 H2O + 5 L-alanyl-tRNA(ala) + 4 L-arginyl-tRNA(arg) + L-asparaginyl-tRNA(asn) + 4 L-aspartyl-tRNA(asp) + 3 L-glutaminyl-tRNA(gln) + 8 L-glutamyl-tRNA(glu) + 4 L-isoleucyl-tRNA(ile) + 12 L-leucyl-tRNA(leu) + 9 L-lysyl-tRNA(lys) + 2 L-methionyl-tRNA(met) + 4 L-phenylalanyl-tRNA(phe) + 4 L-prolyl-tRNA(pro) + 9 L-seryl-tRNA(ser) + 3 L-threonyl-tRNA(thr) + L-tryptophanyl-tRNA(trp) + 7 L-valyl-tRNA(val) → 249 ADP + apoC1 + 249 phosphate + 5 tRNA(ala) + 4 tRNA(arg) + tRNA(asn) + 4 tRNA(asp) + 3 tRNA(gln) + 8 tRNA(glu) + 3 tRNA(gly) + 4 tRNA(ile) + 12 tRNA(leu) + 9 tRNA(lys) + 2 tRNA(met) + 4 tRNA(phe) + 4 tRNA(pro) + 9 tRNA(ser) + 3 tRNA(thr) + tRNA(trp) + 7 tRNA(val)  (system)

8. HMR_5158
   303 ATP + 5 glycyl-tRNA(gly) + 404 H2O + 7 L-alanyl-tRNA(ala) + 2 L-arginyl-tRNA(arg) + L-asparaginyl-tRNA(asn) + 4 L-aspartyl-tRNA(asp) + 8 L-glutaminyl-tRNA(gln) + 8 L-glutamyl-tRNA(glu) + L-isoleucyl-tRNA(ile) + 15 L-leucyl-tRNA(leu) + 6 L-lysyl-tRNA(lys) + 3 L-methionyl-tRNA(met) + 4 L-phenylalanyl-tRNA(phe) + 5 L-prolyl-tRNA(pro) + 9 L-seryl-tRNA(ser) + 10 L-threonyl-tRNA(thr) + L-tryptophanyl-tRNA(trp) + 5 L-tyrosyl-tRNA(tyr) + 7 L-valyl-tRNA(val) → 303 ADP + apoC2 + 303 phosphate + 7 tRNA(ala) + 2 tRNA(arg) + tRNA(asn) + 4 tRNA(asp) + 8 tRNA(gln) + 8 tRNA(glu) + 5 tRNA(gly) + tRNA(ile) + 15 tRNA(leu) + 6 tRNA(lys) + 3 tRNA(met) + 4 tRNA(phe) + 5 tRNA(pro) + 9 tRNA(ser) + 10 tRNA(thr) + tRNA(trp) + 5 tRNA(tyr) + 7 tRNA(val)  (system)

9. HMR_5159
   297 ATP + 3 glycyl-tRNA(gly) + 396 H2O + 15 L-alanyl-tRNA(ala) + 4 L-arginyl-tRNA(arg) + 7 L-aspartyl-tRNA(asp) + 6 L-glutaminyl-tRNA(gln) + 5 L-glutamyl-tRNA(glu) + L-histidyl-tRNA(his) + 11 L-leucyl-tRNA(leu) + 6 L-lysyl-tRNA(lys) + 3 L-methionyl-tRNA(met) + 4 L-phenylalanyl-tRNA(phe) + 3 L-prolyl-tRNA(pro) + 12 L-seryl-tRNA(ser) + 5 L-threonyl-tRNA(thr) + 3 L-tryptophanyl-tRNA(trp) + 2 L-tyrosyl-tRNA(tyr) + 9 L-valyl-tRNA(val) → 297 ADP + apoC3 + 297 phosphate + 15 tRNA(ala) + 4 tRNA(arg) + 7 tRNA(asp) + 6 tRNA(gln) + 5 tRNA(glu) + 3 tRNA(gly) + tRNA(his) + 11 tRNA(leu) + 6 tRNA(lys) + 3 tRNA(met) + 4 tRNA(phe) + 3 tRNA(pro) + 12 tRNA(ser) + 5 tRNA(thr) + 3 tRNA(trp) + 2 tRNA(tyr) + 9 tRNA(val)  (system)

10. HMR_5160
   8022 ATP + 262 glycyl-tRNA(gly) + 10696 H2O + 134 L-alanyl-tRNA(ala) + 134 L-arginyl-tRNA(arg) + 138 L-asparaginyl-tRNA(asn) + 176 L-aspartyl-tRNA(asp) + 48 L-cysteinyl-tRNA(cys) + 110 L-glutaminyl-tRNA(gln) + 186 L-glutamyl-tRNA(glu) + 62 L-histidyl-tRNA(his) + 104 L-isoleucyl-tRNA(ile) + 166 L-leucyl-tRNA(leu) + 154 L-lysyl-tRNA(lys) + 48 L-methionyl-tRNA(met) + 98 L-phenylalanyl-tRNA(phe) + 114 L-prolyl-tRNA(pro) + 278 L-seryl-tRNA(ser) + 182 L-threonyl-tRNA(thr) + 60 L-tryptophanyl-tRNA(trp) + 98 L-tyrosyl-tRNA(tyr) + 122 L-valyl-tRNA(val) → 8022 ADP + fibrinogen + 8022 phosphate + 134 tRNA(ala) + 134 tRNA(arg) + 138 tRNA(asn) + 176 tRNA(asp) + 48 tRNA(cys) + 110 tRNA(gln) + 186 tRNA(glu) + 262 tRNA(gly) + 62 tRNA(his) + 104 tRNA(ile) + 166 tRNA(leu) + 154 tRNA(lys) + 48 tRNA(met) + 98 tRNA(phe) + 114 tRNA(pro) + 278 tRNA(ser) + 182 tRNA(thr) + 60 tRNA(trp) + 98 tRNA(tyr) + 122 tRNA(val)  (system)

11. HMR_5161
   1218 ATP + 31 glycyl-tRNA(gly) + 1624 H2O + 30 L-alanyl-tRNA(ala) + 9 L-arginyl-tRNA(arg) + 21 L-asparaginyl-tRNA(asn) + 25 L-aspartyl-tRNA(asp) + 12 L-cysteinyl-tRNA(cys) + 17 L-glutaminyl-tRNA(gln) + 25 L-glutamyl-tRNA(glu) + 13 L-histidyl-tRNA(his) + 18 L-isoleucyl-tRNA(ile) + 31 L-leucyl-tRNA(leu) + 35 L-lysyl-tRNA(lys) + 5 L-methionyl-tRNA(met) + 8 L-phenylalanyl-tRNA(phe) + 21 L-prolyl-tRNA(pro) + 18 L-seryl-tRNA(ser) + 22 L-threonyl-tRNA(thr) + 8 L-tryptophanyl-tRNA(trp) + 21 L-tyrosyl-tRNA(tyr) + 36 L-valyl-tRNA(val) → 1218 ADP + haptoglobin + 1218 phosphate + 30 tRNA(ala) + 9 tRNA(arg) + 21 tRNA(asn) + 25 tRNA(asp) + 12 tRNA(cys) + 17 tRNA(gln) + 25 tRNA(glu) + 31 tRNA(gly) + 13 tRNA(his) + 18 tRNA(ile) + 31 tRNA(leu) + 35 tRNA(lys) + 5 tRNA(met) + 8 tRNA(phe) + 21 tRNA(pro) + 18 tRNA(ser) + 22 tRNA(thr) + 8 tRNA(trp) + 21 tRNA(tyr) + 36 tRNA(val)  (system)

12. HMR_5162
   2430 ATP + 62 glycyl-tRNA(gly) + 3240 H2O + 37 L-alanyl-tRNA(ala) + 42 L-arginyl-tRNA(arg) + 40 L-asparaginyl-tRNA(asn) + 36 L-aspartyl-tRNA(asp) + 48 L-cysteinyl-tRNA(cys) + 31 L-glutaminyl-tRNA(gln) + 56 L-glutamyl-tRNA(glu) + 24 L-histidyl-tRNA(his) + 22 L-isoleucyl-tRNA(ile) + 48 L-leucyl-tRNA(leu) + 49 L-lysyl-tRNA(lys) + 11 L-methionyl-tRNA(met) + 21 L-phenylalanyl-tRNA(phe) + 69 L-prolyl-tRNA(pro) + 56 L-seryl-tRNA(ser) + 61 L-threonyl-tRNA(thr) + 19 L-tryptophanyl-tRNA(trp) + 30 L-tyrosyl-tRNA(tyr) + 48 L-valyl-tRNA(val) → 2430 ADP + 2430 phosphate + plasminogen + 37 tRNA(ala) + 42 tRNA(arg) + 40 tRNA(asn) + 36 tRNA(asp) + 48 tRNA(cys) + 31 tRNA(gln) + 56 tRNA(glu) + 62 tRNA(gly) + 24 tRNA(his) + 22 tRNA(ile) + 48 tRNA(leu) + 49 tRNA(lys) + 11 tRNA(met) + 21 tRNA(phe) + 69 tRNA(pro) + 56 tRNA(ser) + 61 tRNA(thr) + 19 tRNA(trp) + 30 tRNA(tyr) + 48 tRNA(val)  (system)

13. HMR_5163
   1866 ATP + 49 glycyl-tRNA(gly) + 2488 H2O + 42 L-alanyl-tRNA(ala) + 44 L-arginyl-tRNA(arg) + 25 L-asparaginyl-tRNA(asn) + 35 L-aspartyl-tRNA(asp) + 26 L-cysteinyl-tRNA(cys) + 26 L-glutaminyl-tRNA(gln) + 51 L-glutamyl-tRNA(glu) + 13 L-histidyl-tRNA(his) + 22 L-isoleucyl-tRNA(ile) + 51 L-leucyl-tRNA(leu) + 29 L-lysyl-tRNA(lys) + 9 L-methionyl-tRNA(met) + 21 L-phenylalanyl-tRNA(phe) + 33 L-prolyl-tRNA(pro) + 38 L-seryl-tRNA(ser) + 36 L-threonyl-tRNA(thr) + 14 L-tryptophanyl-tRNA(trp) + 21 L-tyrosyl-tRNA(tyr) + 37 L-valyl-tRNA(val) → 1866 ADP + 1866 phosphate + prothrombin + 42 tRNA(ala) + 44 tRNA(arg) + 25 tRNA(asn) + 35 tRNA(asp) + 26 tRNA(cys) + 26 tRNA(gln) + 51 tRNA(glu) + 49 tRNA(gly) + 13 tRNA(his) + 22 tRNA(ile) + 51 tRNA(leu) + 29 tRNA(lys) + 9 tRNA(met) + 21 tRNA(phe) + 33 tRNA(pro) + 38 tRNA(ser) + 36 tRNA(thr) + 14 tRNA(trp) + 21 tRNA(tyr) + 37 tRNA(val)  (system)

14. HMR_5164
   2094 ATP + 52 glycyl-tRNA(gly) + 2792 H2O + 61 L-alanyl-tRNA(ala) + 27 L-arginyl-tRNA(arg) + 34 L-asparaginyl-tRNA(asn) + 45 L-aspartyl-tRNA(asp) + 40 L-cysteinyl-tRNA(cys) + 17 L-glutaminyl-tRNA(gln) + 42 L-glutamyl-tRNA(glu) + 19 L-histidyl-tRNA(his) + 15 L-isoleucyl-tRNA(ile) + 65 L-leucyl-tRNA(leu) + 58 L-lysyl-tRNA(lys) + 10 L-methionyl-tRNA(met) + 28 L-phenylalanyl-tRNA(phe) + 32 L-prolyl-tRNA(pro) + 41 L-seryl-tRNA(ser) + 30 L-threonyl-tRNA(thr) + 8 L-tryptophanyl-tRNA(trp) + 26 L-tyrosyl-tRNA(tyr) + 48 L-valyl-tRNA(val) → m00186c + 2094 ADP + 2094 phosphate + 61 tRNA(ala) + 27 tRNA(arg) + 34 tRNA(asn) + 45 tRNA(asp) + 40 tRNA(cys) + 17 tRNA(gln) + 42 tRNA(glu) + 52 tRNA(gly) + 19 tRNA(his) + 15 tRNA(ile) + 65 tRNA(leu) + 58 tRNA(lys) + 10 tRNA(met) + 28 tRNA(phe) + 32 tRNA(pro) + 41 tRNA(ser) + 30 tRNA(thr) + 8 tRNA(trp) + 26 tRNA(tyr) + 48 tRNA(val)  (system)

15. HMR_5165
   951 ATP + 18 glycyl-tRNA(gly) + 1268 H2O + 39 L-alanyl-tRNA(ala) + 34 L-arginyl-tRNA(arg) + L-asparaginyl-tRNA(asn) + 11 L-aspartyl-tRNA(asp) + 2 L-cysteinyl-tRNA(cys) + 32 L-glutaminyl-tRNA(gln) + 40 L-glutamyl-tRNA(glu) + 2 L-histidyl-tRNA(his) + 2 L-isoleucyl-tRNA(ile) + 41 L-leucyl-tRNA(leu) + 13 L-lysyl-tRNA(lys) + 8 L-methionyl-tRNA(met) + 4 L-phenylalanyl-tRNA(phe) + 8 L-prolyl-tRNA(pro) + 14 L-seryl-tRNA(ser) + 12 L-threonyl-tRNA(thr) + 8 L-tryptophanyl-tRNA(trp) + 4 L-tyrosyl-tRNA(tyr) + 24 L-valyl-tRNA(val) → 951 ADP + apoE + 951 phosphate + 39 tRNA(ala) + 34 tRNA(arg) + tRNA(asn) + 11 tRNA(asp) + 2 tRNA(cys) + 32 tRNA(gln) + 40 tRNA(glu) + 18 tRNA(gly) + 2 tRNA(his) + 2 tRNA(ile) + 41 tRNA(leu) + 13 tRNA(lys) + 8 tRNA(met) + 4 tRNA(phe) + 8 tRNA(pro) + 14 tRNA(ser) + 12 tRNA(thr) + 8 tRNA(trp) + 4 tRNA(tyr) + 24 tRNA(val)  (system)

16. HMR_5166, EC 3.4.24.19
   801 ATP + 11 glycyl-tRNA(gly) + 1068 H2O + 23 L-alanyl-tRNA(ala) + 17 L-arginyl-tRNA(arg) + 5 L-asparaginyl-tRNA(asn) + 16 L-aspartyl-tRNA(asp) + 19 L-glutaminyl-tRNA(gln) + 30 L-glutamyl-tRNA(glu) + 6 L-histidyl-tRNA(his) + 41 L-leucyl-tRNA(leu) + 22 L-lysyl-tRNA(lys) + 4 L-methionyl-tRNA(met) + 8 L-phenylalanyl-tRNA(phe) + 10 L-prolyl-tRNA(pro) + 16 L-seryl-tRNA(ser) + 12 L-threonyl-tRNA(thr) + 5 L-tryptophanyl-tRNA(trp) + 7 L-tyrosyl-tRNA(tyr) + 15 L-valyl-tRNA(val) → 801 ADP + apoA1 + 801 phosphate + 23 tRNA(ala) + 17 tRNA(arg) + 5 tRNA(asn) + 16 tRNA(asp) + 19 tRNA(gln) + 30 tRNA(glu) + 11 tRNA(gly) + 6 tRNA(his) + 41 tRNA(leu) + 22 tRNA(lys) + 4 tRNA(met) + 8 tRNA(phe) + 10 tRNA(pro) + 16 tRNA(ser) + 12 tRNA(thr) + 5 tRNA(trp) + 7 tRNA(tyr) + 15 tRNA(val)  (system)
   Genes: BMP1

17. HMR_5167
   315 ATP + 5 glycyl-tRNA(gly) + 420 H2O + 8 L-alanyl-tRNA(ala) + 3 L-asparaginyl-tRNA(asn) + 7 L-aspartyl-tRNA(asp) + 5 L-cysteinyl-tRNA(cys) + 5 L-glutaminyl-tRNA(gln) + 10 L-glutamyl-tRNA(glu) + L-histidyl-tRNA(his) + 4 L-isoleucyl-tRNA(ile) + 6 L-leucyl-tRNA(leu) + 12 L-lysyl-tRNA(lys) + 3 L-methionyl-tRNA(met) + 9 L-phenylalanyl-tRNA(phe) + 3 L-prolyl-tRNA(pro) + 7 L-seryl-tRNA(ser) + 4 L-threonyl-tRNA(thr) + L-tryptophanyl-tRNA(trp) + L-tyrosyl-tRNA(tyr) + 11 L-valyl-tRNA(val) → 315 ADP + 315 phosphate + thioredoxin + 8 tRNA(ala) + 3 tRNA(asn) + 7 tRNA(asp) + 5 tRNA(cys) + 5 tRNA(gln) + 10 tRNA(glu) + 5 tRNA(gly) + tRNA(his) + 4 tRNA(ile) + 6 tRNA(leu) + 12 tRNA(lys) + 3 tRNA(met) + 9 tRNA(phe) + 3 tRNA(pro) + 7 tRNA(ser) + 4 tRNA(thr) + tRNA(trp) + tRNA(tyr) + 11 tRNA(val)  (system)

18. HMR_5168
   498 ATP + 10 glycyl-tRNA(gly) + 664 H2O + 11 L-alanyl-tRNA(ala) + 9 L-arginyl-tRNA(arg) + 4 L-asparaginyl-tRNA(asn) + 12 L-aspartyl-tRNA(asp) + 3 L-cysteinyl-tRNA(cys) + 10 L-glutaminyl-tRNA(gln) + 6 L-glutamyl-tRNA(glu) + 3 L-histidyl-tRNA(his) + 9 L-isoleucyl-tRNA(ile) + 15 L-leucyl-tRNA(leu) + 11 L-lysyl-tRNA(lys) + 4 L-methionyl-tRNA(met) + 6 L-phenylalanyl-tRNA(phe) + 12 L-prolyl-tRNA(pro) + 8 L-seryl-tRNA(ser) + 12 L-threonyl-tRNA(thr) + 2 L-tryptophanyl-tRNA(trp) + 2 L-tyrosyl-tRNA(tyr) + 17 L-valyl-tRNA(val) → 498 ADP + mitothioredoxin + 498 phosphate + 11 tRNA(ala) + 9 tRNA(arg) + 4 tRNA(asn) + 12 tRNA(asp) + 3 tRNA(cys) + 10 tRNA(gln) + 6 tRNA(glu) + 10 tRNA(gly) + 3 tRNA(his) + 9 tRNA(ile) + 15 tRNA(leu) + 11 tRNA(lys) + 4 tRNA(met) + 6 tRNA(phe) + 12 tRNA(pro) + 8 tRNA(ser) + 12 tRNA(thr) + 2 tRNA(trp) + 2 tRNA(tyr) + 17 tRNA(val)  (system)

19. HMR_5169
   855 ATP + 21 glycyl-tRNA(gly) + 1140 H2O + 21 L-alanyl-tRNA(ala) + 20 L-arginyl-tRNA(arg) + 11 L-asparaginyl-tRNA(asn) + 10 L-aspartyl-tRNA(asp) + 5 L-cysteinyl-tRNA(cys) + 17 L-glutaminyl-tRNA(gln) + 22 L-glutamyl-tRNA(glu) + 6 L-histidyl-tRNA(his) + 10 L-isoleucyl-tRNA(ile) + 31 L-leucyl-tRNA(leu) + 19 L-lysyl-tRNA(lys) + 12 L-methionyl-tRNA(met) + 6 L-phenylalanyl-tRNA(phe) + 12 L-prolyl-tRNA(pro) + 20 L-seryl-tRNA(ser) + 12 L-threonyl-tRNA(thr) + 5 L-tryptophanyl-tRNA(trp) + 4 L-tyrosyl-tRNA(tyr) + 21 L-valyl-tRNA(val) → 855 ADP + 855 phosphate + STAR + 21 tRNA(ala) + 20 tRNA(arg) + 11 tRNA(asn) + 10 tRNA(asp) + 5 tRNA(cys) + 17 tRNA(gln) + 22 tRNA(glu) + 21 tRNA(gly) + 6 tRNA(his) + 10 tRNA(ile) + 31 tRNA(leu) + 19 tRNA(lys) + 12 tRNA(met) + 6 tRNA(phe) + 12 tRNA(pro) + 20 tRNA(ser) + 12 tRNA(thr) + 5 tRNA(trp) + 4 tRNA(tyr) + 21 tRNA(val)  (system)

20. HMR_5170
   579 ATP + 13 glycyl-tRNA(gly) + 772 H2O + 10 L-alanyl-tRNA(ala) + 4 L-arginyl-tRNA(arg) + 3 L-asparaginyl-tRNA(asn) + 9 L-aspartyl-tRNA(asp) + 8 L-cysteinyl-tRNA(cys) + 4 L-glutaminyl-tRNA(gln) + 11 L-glutamyl-tRNA(glu) + 3 L-histidyl-tRNA(his) + 12 L-isoleucyl-tRNA(ile) + 28 L-leucyl-tRNA(leu) + 11 L-lysyl-tRNA(lys) + 4 L-methionyl-tRNA(met) + 5 L-phenylalanyl-tRNA(phe) + 19 L-prolyl-tRNA(pro) + 20 L-seryl-tRNA(ser) + 10 L-threonyl-tRNA(thr) + 3 L-tryptophanyl-tRNA(trp) + 4 L-tyrosyl-tRNA(tyr) + 12 L-valyl-tRNA(val) → 579 ADP + GM2A + 579 phosphate + 10 tRNA(ala) + 4 tRNA(arg) + 3 tRNA(asn) + 9 tRNA(asp) + 8 tRNA(cys) + 4 tRNA(gln) + 11 tRNA(glu) + 13 tRNA(gly) + 3 tRNA(his) + 12 tRNA(ile) + 28 tRNA(leu) + 11 tRNA(lys) + 4 tRNA(met) + 5 tRNA(phe) + 19 tRNA(pro) + 20 tRNA(ser) + 10 tRNA(thr) + 3 tRNA(trp) + 4 tRNA(tyr) + 12 tRNA(val)  (system)

21. HMR_5171
   975 ATP + 28 glycyl-tRNA(gly) + 1300 H2O + 38 L-alanyl-tRNA(ala) + 23 L-arginyl-tRNA(arg) + 5 L-asparaginyl-tRNA(asn) + 14 L-aspartyl-tRNA(asp) + 6 L-cysteinyl-tRNA(cys) + 7 L-glutaminyl-tRNA(gln) + 15 L-glutamyl-tRNA(glu) + 10 L-histidyl-tRNA(his) + 6 L-isoleucyl-tRNA(ile) + 37 L-leucyl-tRNA(leu) + 14 L-lysyl-tRNA(lys) + 14 L-methionyl-tRNA(met) + 10 L-phenylalanyl-tRNA(phe) + 26 L-prolyl-tRNA(pro) + 25 L-seryl-tRNA(ser) + 10 L-threonyl-tRNA(thr) + 3 L-tryptophanyl-tRNA(trp) + 14 L-tyrosyl-tRNA(tyr) + 20 L-valyl-tRNA(val) → 975 ADP + apocytochrome-C + 975 phosphate + 38 tRNA(ala) + 23 tRNA(arg) + 5 tRNA(asn) + 14 tRNA(asp) + 6 tRNA(cys) + 7 tRNA(gln) + 15 tRNA(glu) + 28 tRNA(gly) + 10 tRNA(his) + 6 tRNA(ile) + 37 tRNA(leu) + 14 tRNA(lys) + 14 tRNA(met) + 10 tRNA(phe) + 26 tRNA(pro) + 25 tRNA(ser) + 10 tRNA(thr) + 3 tRNA(trp) + 14 tRNA(tyr) + 20 tRNA(val)  (system)

22. HMR_5172
   1050 ATP + 18 glycyl-tRNA(gly) + 1400 H2O + 22 L-alanyl-tRNA(ala) + 12 L-arginyl-tRNA(arg) + 12 L-asparaginyl-tRNA(asn) + 26 L-aspartyl-tRNA(asp) + 6 L-cysteinyl-tRNA(cys) + 14 L-glutaminyl-tRNA(gln) + 15 L-glutamyl-tRNA(glu) + 9 L-histidyl-tRNA(his) + 12 L-isoleucyl-tRNA(ile) + 39 L-leucyl-tRNA(leu) + 18 L-lysyl-tRNA(lys) + 8 L-methionyl-tRNA(met) + 20 L-phenylalanyl-tRNA(phe) + 15 L-prolyl-tRNA(pro) + 31 L-seryl-tRNA(ser) + 25 L-threonyl-tRNA(thr) + 7 L-tryptophanyl-tRNA(trp) + 13 L-tyrosyl-tRNA(tyr) + 28 L-valyl-tRNA(val) → 1050 ADP + glycogenin + 1050 phosphate + 22 tRNA(ala) + 12 tRNA(arg) + 12 tRNA(asn) + 26 tRNA(asp) + 6 tRNA(cys) + 14 tRNA(gln) + 15 tRNA(glu) + 18 tRNA(gly) + 9 tRNA(his) + 12 tRNA(ile) + 39 tRNA(leu) + 18 tRNA(lys) + 8 tRNA(met) + 20 tRNA(phe) + 15 tRNA(pro) + 31 tRNA(ser) + 25 tRNA(thr) + 7 tRNA(trp) + 13 tRNA(tyr) + 28 tRNA(val)  (system)

23. HMR_5173
   1404 ATP + 28 glycyl-tRNA(gly) + 1872 H2O + 31 L-alanyl-tRNA(ala) + 19 L-arginyl-tRNA(arg) + 19 L-asparaginyl-tRNA(asn) + 27 L-aspartyl-tRNA(asp) + 19 L-cysteinyl-tRNA(cys) + 16 L-glutaminyl-tRNA(gln) + 34 L-glutamyl-tRNA(glu) + 13 L-histidyl-tRNA(his) + 29 L-isoleucyl-tRNA(ile) + 47 L-leucyl-tRNA(leu) + 33 L-lysyl-tRNA(lys) + 15 L-methionyl-tRNA(met) + 22 L-phenylalanyl-tRNA(phe) + 20 L-prolyl-tRNA(pro) + 37 L-seryl-tRNA(ser) + 18 L-threonyl-tRNA(thr) + 14 L-tyrosyl-tRNA(tyr) + 27 L-valyl-tRNA(val) → 1404 ADP + 1404 phosphate + PPARA + 31 tRNA(ala) + 19 tRNA(arg) + 19 tRNA(asn) + 27 tRNA(asp) + 19 tRNA(cys) + 16 tRNA(gln) + 34 tRNA(glu) + 28 tRNA(gly) + 13 tRNA(his) + 29 tRNA(ile) + 47 tRNA(leu) + 33 tRNA(lys) + 15 tRNA(met) + 22 tRNA(phe) + 20 tRNA(pro) + 37 tRNA(ser) + 18 tRNA(thr) + 14 tRNA(tyr) + 27 tRNA(val)  (system)

24. HMR_5174
   1425 ATP + 32 glycyl-tRNA(gly) + 1900 H2O + 34 L-alanyl-tRNA(ala) + 22 L-arginyl-tRNA(arg) + 20 L-asparaginyl-tRNA(asn) + 22 L-aspartyl-tRNA(asp) + 10 L-cysteinyl-tRNA(cys) + 13 L-glutaminyl-tRNA(gln) + 31 L-glutamyl-tRNA(glu) + 16 L-histidyl-tRNA(his) + 25 L-isoleucyl-tRNA(ile) + 38 L-leucyl-tRNA(leu) + 35 L-lysyl-tRNA(lys) + 7 L-methionyl-tRNA(met) + 21 L-phenylalanyl-tRNA(phe) + 20 L-prolyl-tRNA(pro) + 43 L-seryl-tRNA(ser) + 25 L-threonyl-tRNA(thr) + 9 L-tryptophanyl-tRNA(trp) + 17 L-tyrosyl-tRNA(tyr) + 35 L-valyl-tRNA(val) → 1425 ADP + LPL + 1425 phosphate + 34 tRNA(ala) + 22 tRNA(arg) + 20 tRNA(asn) + 22 tRNA(asp) + 10 tRNA(cys) + 13 tRNA(gln) + 31 tRNA(glu) + 32 tRNA(gly) + 16 tRNA(his) + 25 tRNA(ile) + 38 tRNA(leu) + 35 tRNA(lys) + 7 tRNA(met) + 21 tRNA(phe) + 20 tRNA(pro) + 43 tRNA(ser) + 25 tRNA(thr) + 17 tRNA(tyr) + 35 tRNA(val) + 9 tryptophan  (system)